S-Adenosyl-L-Methionine Biosynthesis (SMP0448822)

Organism: Escherichia coli HS
Category: Metabolite Pathway / Metabolic
Propagated by homology from SMP0000857

Summary
S-adenosyl-L-methionine biosynthesis(SAM) is synthesized in the cytosol of the cell from L-methionine and ATP. This reaction is catalyzed by methionine adenosyltransferase. L methione is taken up from the environment through a complex reaction coupled transport and then proceeds too synthesize the s adenosylmethionine through a adenosylmethionine synthase. S-adenosylmethionine then interacts with a hydrogen ion through an adenosylmethionine decarboxylase resulting in a carbon dioxide and a S-adenosyl 3-methioninamine. This compound interacts with a putrescine through a spermidine synthase resulting in a spermidine, a hydrogen ion and a S-methyl-5'-thioadenosine. The latter compound is degraded by interacting with a water molecule through a 5' methylthioadenosine nucleosidase resulting in an adenine and a S-methylthioribose which is then release into the environment

References
PMID 3316212, PMID 8202364, PMID 9278503, PMID 2666401, PMID 3526348, PMID 9524204, PMID 8941345, PMID 2157212, PMID 8077207, PMID 9097039, PMID 6094561, PMID 8231813, PMID 16738553, PMID 7904973, PMID 12169620, PMID 1459951